One subsystem of Path2Models BMID000000142110, a genome-scale metabolic model of Aggregatibacter actinomycetemcomitans D7S-1: 1 reaction and 1 gene.
The model assigns no subsystems; reactions are grouped by the KEGG pathway of their KEGG reaction, so a group may be only a fragment of its pathway. Arrows are two-way because the pipeline did not curate directions.

1. dTDPglucose 4,6-hydro-lyase, EC 4.2.1.46
   H2O + dTDP-4-dehydro-6-deoxy-alpha-D-glucose ⇌ dTDP-alpha-D-glucose  (intracellular)
   Genes: D7S_02203

Subsystem: Biosynthesis of vancomycin group antibiotics